Clostridium_sp_M62 (aitorres2/Analysis-of-Metabolic-Interactions-in-a-Synthetic-Consortium-Including-Butyrogenic-Gut-Microbes): pyruvate fermentation to (R)-acetoin I
Organism: an organism or community that the file does not name
7 reactions and 1 gene.

- H+ + 2 Pyruvate => CO2 + ALCTT in the cytosol. pyruvate:pyruvate acetaldehydetransferase (decarboxylating) (EC 2.2.1.6, 4.1.3.18), encoded by contig_12_39435_37777.
- ALCTT + TPP <=> Pyruvate + 2-Hydroxyethyl-ThPP in the cytosol. 2-Acetolactate pyruvate-lyase (carboxylating) (EC 2.2.1.6, 4.1.3.18), encoded by contig_12_39435_37777.
- H+ + Pyruvate + TPP => CO2 + 2-Hydroxyethyl-ThPP in the cytosol. pyruvate:thiamin diphosphate acetaldehydetransferase (decarboxylating) (EC 2.2.1.6, 4.1.3.18), encoded by contig_12_39435_37777.
- 2-Hydroxyethyl-ThPP + 2-Oxobutyrate <=> TPP + 2-Aceto-2-hydroxybutanoate in the cytosol. (S)-2-Aceto-2-hydroxybutanoate pyruvate-lyase (carboxylating) (EC 2.2.1.6, 4.1.3.18), encoded by contig_12_39435_37777.
- TPP + (2S)-2-hydroxy-2-methyl-3-oxobutanoate <=> Pyruvate + 2-Hydroxyethyl-ThPP in the cytosol. (S)-2-Acetolactate pyruvate-lyase (carboxylating) (EC 2.2.1.6, 4.1.3.18), encoded by contig_12_39435_37777.
- H+ + Pyruvate + 2-Oxobutyrate => CO2 + 2-Aceto-2-hydroxybutanoate in the cytosol. pyruvate:2-oxobutanoate acetaldehydetransferase (decarboxylating) (EC 2.2.1.6, 4.1.3.18), encoded by contig_12_39435_37777.
- H+ + 2 Pyruvate => CO2 + (2S)-2-hydroxy-2-methyl-3-oxobutanoate in the cytosol. pyruvate:pyruvate acetaldehydetransferase (decarboxylating) (EC 2.2.1.6, 4.1.3.18), encoded by contig_12_39435_37777.